1311.625 (emmamglass/ProbioticsAndWomensHealth): Aminobenzoate degradation
Organism: Streptococcus agalactiae
4 reactions and 8 genes.
The model file names no subsystems; reactions are grouped by the subsystem or pathway that their identifiers have in BiGG, VMH, KEGG or MetaCyc, so a group may be only a fragment of its pathway.
Gene identifiers with a prefix, such as bph:Bphy_7446, appear to be sequence matches in KEGG and can belong to other species.

1. 4-Nitrophenylphosphatase, EC 3.1.3.1, 3.1.3.2, 3.1.3.41
   4-Nitrophenyl phosphate + H2O <=> PNP + Phosphate  (cytosol)
   Genes: bph:Bphy_7446 or sag:SAG0892

2. Acylamide aminohydrolase, EC 3.5.1.4
   Benzamide + H2O => Benzoate + NH3  (cytosol)
   Genes: sag:SAG1611 or vei:Veis_0353 or sagt:GBSCOH1_1335 or lagg:B0E33_10030

3. (S)-2-Hydroxy-2-Phenylacetate:Acceptor 2-Oxidoreductase, EC 1.1.99.31
   (S)-Mandelate + FMN <=> Benzoylformate + FMNH2  (cytosol)
   Genes: bhm:D558_0941

4. Benzoyl phosphate phosphohydrolase, EC 3.6.1.7
   Benzoyl phosphate + H2O => Phosphate + H+ + Benzoate  (cytosol)
   Genes: sag:SAG1607

Genes: bph:Bphy_7446, sag:SAG0892, sag:SAG1611, vei:Veis_0353, sagt:GBSCOH1_1335, lagg:B0E33_10030, bhm:D558_0941, sag:SAG1607